JCP8151B.KEGGprot (emmamglass/reconstructor): Tryptophan metabolism
Organism: an organism or community that the file does not name
3 reactions and 3 genes.
The model file names no subsystems; reactions are grouped by the subsystem or pathway that their identifiers have in BiGG, VMH, KEGG or MetaCyc, so a group may be only a fragment of its pathway.
The model names genes by KEGG entries, such as sff:FOB90_08355. These are probably homologs, not this organism's own genes.

- Serotonin + Acetyl-CoA → N-Acetylserotonin + CoA + H+ in the cytosol. Acetyl-CoA:aralkylamine N-acetyltransferase (EC 2.3.1.87), encoded by sff:FOB90_08355.
- O2 + L-Tryptophan → Indole-3-acetamide + H2O + CO2 in the cytosol. L-Tryptophan:oxygen 2-oxidoreductase(decarboxylating) (EC 1.13.12.3), no gene assigned.
- Indole-3-acetamide + H2O → Indoleacetate + NH3 in the cytosol. Indole Acetamide Hydrolase (EC 3.5.1.4), encoded by vei:Veis_0353 or lagg:B0E33_10030.

Genes: vei:Veis_0353, lagg:B0E33_10030, sff:FOB90_08355